One subsystem of miBC2022_Anaerotardibacter_muris_CLA_AA_M13-draft (thh32/MiMiC2), a genome-scale metabolic model of an organism or community that the file does not name: 49 reactions and 6 genes.

- H+ + NADH + But-2-enoyl-[acyl-carrier protein] => NAD + Butyryl-ACP in the cytosol. Butyryl-[acyl-carrier protein]:malonyl-CoA C-acyltransferase(decarboxylating, oxoacyl- and enoyl-reducing) (EC 1.3.1.9), encoded by NODE_1_length_475860_cov_74.251346_410850_409306 or NODE_1_length_475860_cov_74.251346_421_1335 or NODE_4_length_184267_cov_51.118079_81016_80102. KEGG R04429; MetaNetX MNXR108883.
- H+ + Butyryl-ACP + Malonyl-acyl-carrierprotein- => CO2 + 3-Oxohexanoyl-[acp] + ACP in the cytosol. butyryl-[acyl-carrier protein]:malonyl-[acyl-carrier-protein] C-acyltransferase (decarboxylating) (EC 2.3.1.179, 2.3.1.41), encoded by NODE_1_length_475860_cov_74.251346_410850_409306 or NODE_1_length_475860_cov_74.251346_105336_104242 or NODE_4_length_184267_cov_51.118079_78186_76966. KEGG R04952; MetaNetX MNXR109245.
- NADP + D-3-Hydroxyhexanoyl-[acp] <=> H+ + NADPH + 3-Oxohexanoyl-[acp] in the cytosol. (3R)-3-Hydroxyhexanoyl-[acyl-carrier-protein]:NADP+ oxidoreductase (EC 1.1.1.100), encoded by NODE_1_length_475860_cov_74.251346_410850_409306 or NODE_4_length_184267_cov_51.118079_79054_78269. KEGG R04953; MetaNetX MNXR94952.
- H+ + NADH + (2E)-Dodecenoyl-[acp] => NAD + Dodecanoyl-ACP in the cytosol. Dodecanoyl-[acyl-carrier protein]:malonyl-CoA C-acyltransferase(decarboxylating, oxoacyl- and enoyl-reducing) (EC 1.3.1.9), encoded by NODE_1_length_475860_cov_74.251346_410850_409306 or NODE_1_length_475860_cov_74.251346_421_1335 or NODE_4_length_184267_cov_51.118079_81016_80102. KEGG R04724; MetaNetX MNXR109080.
- H+ + Dodecanoyl-ACP + Malonyl-acyl-carrierprotein- => CO2 + 3-oxotetradecanoyl-acp + ACP in the cytosol. dodecanoyl-[acyl-carrier-protein]:malonyl-[acyl-carrier-protein] C-acyltransferase (decarboxylating) (EC 2.3.1.179, 2.3.1.41), encoded by NODE_1_length_475860_cov_74.251346_410850_409306 or NODE_1_length_475860_cov_74.251346_105336_104242 or NODE_4_length_184267_cov_51.118079_78186_76966. KEGG R04726; MetaNetX MNXR109082.
- NADP + HMA <=> H+ + NADPH + 3-oxotetradecanoyl-acp in the cytosol. (3R)-3-Hydroxytetradecanoyl-[acyl-carrier-protein]:NADP+ oxidoreductase (EC 1.1.1.100), encoded by NODE_1_length_475860_cov_74.251346_410850_409306 or NODE_4_length_184267_cov_51.118079_79054_78269. KEGG R04566; MetaNetX MNXR94944.
- D-3-Hydroxyhexanoyl-[acp] <=> H2O + (2E)-Hexenoyl-[acp] in the cytosol. (3R)-3-Hydroxybutanoyl-[acyl-carrier-protein] hydro-lyase (EC 2.3.1.86), encoded by NODE_1_length_475860_cov_74.251346_410850_409306. KEGG R04954; MetaNetX MNXR94887.
- H+ + NADH + (2E)-Hexenoyl-[acp] => NAD + Hexanoyl-ACP in the cytosol. Hexanoyl-[acyl-carrier protein]:malonyl-CoA C-acyltransferase(decarboxylating, oxoacyl- and enoyl-reducing) (EC 1.3.1.9), encoded by NODE_1_length_475860_cov_74.251346_410850_409306 or NODE_1_length_475860_cov_74.251346_421_1335 or NODE_4_length_184267_cov_51.118079_81016_80102. KEGG R04955; MetaNetX MNXR109246.
- H+ + Hexanoyl-ACP + Malonyl-acyl-carrierprotein- => CO2 + 3-oxooctanoyl-acp + ACP in the cytosol. hexanoyl-[acyl-carrier protein]:malonyl-[acyl-carrier-protein] C-acyltransferase (decarboxylating) (EC 2.3.1.179, 2.3.1.41), encoded by NODE_1_length_475860_cov_74.251346_410850_409306 or NODE_1_length_475860_cov_74.251346_105336_104242 or NODE_4_length_184267_cov_51.118079_78186_76966. KEGG R04957; MetaNetX MNXR109248.
- NADP + (R)-3-Hydroxyoctanoyl-[acyl-carrier protein] <=> H+ + NADPH + 3-oxooctanoyl-acp in the cytosol. (3R)-3-Hydroxyoctanoyl-[acyl-carrier-protein]:NADP+ oxidoreductase (EC 1.1.1.100), encoded by NODE_1_length_475860_cov_74.251346_410850_409306 or NODE_4_length_184267_cov_51.118079_79054_78269. KEGG R04536; MetaNetX MNXR94953.
- R-3-hydroxypalmitoyl-acyl-carrierprotein- <=> H2O + (2E)-Hexadecenoyl-[acp] in the cytosol. (3R)-3-Hydroxypalmitoyl-[acyl-carrier-protein] hydro-lyase (EC 2.3.1.86), encoded by NODE_1_length_475860_cov_74.251346_410850_409306. KEGG R04544; MetaNetX MNXR94881.
- H+ + NADH + (2E)-Hexadecenoyl-[acp] => NAD + hexadecanoyl-acp in the cytosol. Hexadecanoyl-[acyl-carrier protein]:malonyl-CoA C-acyltransferase(decarboxylating, oxoacyl- and enoyl-reducing) (EC 1.3.1.9), encoded by NODE_1_length_475860_cov_74.251346_410850_409306 or NODE_1_length_475860_cov_74.251346_421_1335 or NODE_4_length_184267_cov_51.118079_81016_80102. KEGG R04969; MetaNetX MNXR109258.
- H+ + NADH + (2E)-Hexadecenoyl-[acp] => NAD + Palmitoyl-ACP in the cytosol. trans hexadecenoyl-[acp] reductase (EC 1.3.1.9), encoded by NODE_1_length_475860_cov_74.251346_421_1335 or NODE_4_length_184267_cov_51.118079_81016_80102.
- H+ + Malonyl-acyl-carrierprotein- + Palmitoyl-ACP => CO2 + ACP + 3-Oxooctadecanoyl-[acyl-carrier protein] in the cytosol. 3-oxoacyl-[acyl-carrier-protein] synthase (n-C18:0) (EC 2.3.1.179, 2.3.1.41), encoded by NODE_4_length_184267_cov_51.118079_78186_76966.
- H+ + NADPH + 3-Oxooctadecanoyl-[acyl-carrier protein] <=> NADP + R-3-Hydroxyoctadecanoyl-acyl-carrierprotein- in the cytosol. 3-oxoacyl-[acyl-carrier-protein] reductase (n-C18:0) (EC 1.1.1.100), encoded by NODE_4_length_184267_cov_51.118079_79054_78269.
- (R)-3-Hydroxyoctanoyl-[acyl-carrier protein] => H2O + (2E)-Octenoyl-[acp] in the cytosol. (3R)-3-Hydroxybutanoyl-[acyl-carrier-protein] hydro-lyase (EC 2.3.1.86), encoded by NODE_1_length_475860_cov_74.251346_410850_409306. KEGG R04537; MetaNetX MNXR94888.
- H+ + NADH + (2E)-Octenoyl-[acp] => NAD + Octanoyl-ACP in the cytosol. Octanoyl-[acyl-carrier protein]:malonyl-CoA C-acyltransferase(decarboxylating, oxoacyl- and enoyl-reducing) (EC 1.3.1.9), encoded by NODE_1_length_475860_cov_74.251346_410850_409306 or NODE_1_length_475860_cov_74.251346_421_1335 or NODE_4_length_184267_cov_51.118079_81016_80102. KEGG R04958; MetaNetX MNXR109249.
- H+ + Octanoyl-ACP + Malonyl-acyl-carrierprotein- => CO2 + 3-oxodecanoyl-acp + ACP in the cytosol. Octanoyl-[acyl-carrier protein]:malonyl-[acyl-carrier-protein] C-acyltransferase (decarboxylating) (EC 2.3.1.179, 2.3.1.41), encoded by NODE_1_length_475860_cov_74.251346_410850_409306 or NODE_1_length_475860_cov_74.251346_105336_104242 or NODE_4_length_184267_cov_51.118079_78186_76966. KEGG R04960; MetaNetX MNXR109251.
- H+ + NADPH + 3-oxodecanoyl-acp => NADP + (R)-3-Hydroxydecanoyl-[acyl-carrier protein] in the cytosol. (3R)-3-Hydroxydecanoyl-[acyl-carrier-protein]:NADP+ oxidoreductase (EC 1.1.1.100), encoded by NODE_1_length_475860_cov_74.251346_410850_409306 or NODE_4_length_184267_cov_51.118079_79054_78269. KEGG R04534; MetaNetX MNXR94941.
- (R)-3-Hydroxydecanoyl-[acyl-carrier protein] <=> H2O + (2E)-Decenoyl-[acp] in the cytosol. (3R)-3-Hydroxybutanoyl-[acyl-carrier-protein] hydro-lyase (EC 2.3.1.86), encoded by NODE_1_length_475860_cov_74.251346_410850_409306. KEGG R04535; MetaNetX MNXR94876.
- H+ + NADH + (2E)-Decenoyl-[acp] => NAD + Decanoyl-ACP in the cytosol. Decanoyl-[acyl-carrier protein]:malonyl-CoA C-acyltransferase(decarboxylating, oxoacyl- and enoyl-reducing) (EC 1.3.1.9), encoded by NODE_1_length_475860_cov_74.251346_410850_409306 or NODE_1_length_475860_cov_74.251346_421_1335 or NODE_4_length_184267_cov_51.118079_81016_80102. KEGG R04961; MetaNetX MNXR109252.
- H+ + Decanoyl-ACP + Malonyl-acyl-carrierprotein- => CO2 + 3-oxododecanoyl-acp + ACP in the cytosol. Decanoyl-[acyl-carrier protein]:malonyl-[acyl-carrier-protein] C-acyltransferase (decarboxylating) (EC 2.3.1.179, 2.3.1.41), encoded by NODE_1_length_475860_cov_74.251346_410850_409306 or NODE_1_length_475860_cov_74.251346_105336_104242 or NODE_4_length_184267_cov_51.118079_78186_76966. KEGG R04963; MetaNetX MNXR109254.
- NADP + D-3-Hydroxydodecanoyl-[acp] <=> H+ + NADPH + 3-oxododecanoyl-acp in the cytosol. (3R)-3-Hydroxydodecanoyl-[acyl-carrier-protein]:NADP+ oxidoreductase (EC 1.1.1.100), encoded by NODE_1_length_475860_cov_74.251346_410850_409306 or NODE_4_length_184267_cov_51.118079_79054_78269. KEGG R04964; MetaNetX MNXR94942.
- HMA <=> H2O + (2E)-Tetradecenoyl-[acp] in the cytosol. (3R)-3-Hydroxypalmitoyl-[acyl-carrier-protein] hydro-lyase (EC 2.3.1.86), encoded by NODE_1_length_475860_cov_74.251346_410850_409306. KEGG R04568; MetaNetX MNXR94879.
- H+ + NADH + (2E)-Tetradecenoyl-[acp] => NAD + Myristoyl-ACP in the cytosol. Tetradecanoyl-[acyl-carrier protein]:malonyl-CoA C-acyltransferase(decarboxylating, oxoacyl- and enoyl-reducing) (EC 1.3.1.9), encoded by NODE_1_length_475860_cov_74.251346_410850_409306 or NODE_1_length_475860_cov_74.251346_421_1335 or NODE_4_length_184267_cov_51.118079_81016_80102. KEGG R04966; MetaNetX MNXR109255.
- H+ + Myristoyl-ACP + Malonyl-acyl-carrierprotein- => CO2 + 3-oxohexadecanoyl-acp + ACP in the cytosol. Tetradecanoyl-[acyl-carrier protein]:malonyl-[acyl-carrier-protein] C-acyltransferase (decarboxylating) (EC 2.3.1.179, 2.3.1.41), encoded by NODE_1_length_475860_cov_74.251346_410850_409306 or NODE_1_length_475860_cov_74.251346_105336_104242 or NODE_4_length_184267_cov_51.118079_78186_76966. KEGG R04968; MetaNetX MNXR109257.
- NADP + R-3-hydroxypalmitoyl-acyl-carrierprotein- <=> H+ + NADPH + 3-oxohexadecanoyl-acp in the cytosol. (3R)-3-Hydroxypalmitoyl-[acyl-carrier-protein]:NADP+ oxidoreductase (EC 1.1.1.100), encoded by NODE_1_length_475860_cov_74.251346_410850_409306 or NODE_4_length_184267_cov_51.118079_79054_78269. KEGG R04543; MetaNetX MNXR94946.
- NADP + (R)-3-Hydroxybutanoyl-[acyl-carrier protein] <=> H+ + NADPH + Acetoacetyl-ACP in the cytosol. (3R)-3-Hydroxybutanoyl-[acyl-carrier protein]:NADP+ oxidoreductase (EC 1.1.1.100), encoded by NODE_1_length_475860_cov_74.251346_410850_409306 or NODE_4_length_184267_cov_51.118079_79054_78269. KEGG R04533; MetaNetX MNXR94951.
- H+ + NADH + trans-2,3-Dehydroacyl-[acyl-carrier protein] => NAD + Acyl-[acyl-carrier protein] in the cytosol. acyl-[acyl-carrier-protein]:NAD+ oxidoreductase (EC 1.3.1.9), encoded by NODE_1_length_475860_cov_74.251346_421_1335 or NODE_4_length_184267_cov_51.118079_81016_80102. KEGG R01403; MetaNetX MNXR106970.
- H+ + NADH + (2E)-Octadecenoyl-[acp] => NAD + Stearoyl-[acyl-carrier protein] in the cytosol. rxn07579 (EC 1.3.1.9), encoded by NODE_1_length_475860_cov_74.251346_421_1335 or NODE_4_length_184267_cov_51.118079_81016_80102. KEGG R07765; MetaNetX MNXR111353.
- H+ + Malonyl-acyl-carrierprotein- + cis-dec-3-enoyl-[acyl-carrier protein] => CO2 + ACP + 3-oxo-cis-dodec-5-enoyl-[acyl-carrier protein] in the cytosol. 3-oxoacyl-[acyl-carrier-protein] synthase (n-C12:1) (EC 2.3.1.179, 2.3.1.41), encoded by NODE_4_length_184267_cov_51.118079_78186_76966.
- H+ + NADPH + 3-oxo-cis-dodec-5-enoyl-[acyl-carrier protein] <=> NADP + (R)-3-hydroxy-cis-dodec-5-enoyl-[acyl-carrier protein] in the cytosol. 3-oxoacyl-[acyl-carrier-protein] reductase (n-C12:1) (EC 1.1.1.100), encoded by NODE_4_length_184267_cov_51.118079_79054_78269.
- H+ + NADH + trans-3-cis-5-dodecenoyl-[acyl-carrier protein] <=> NAD + cis-dodec-5-enoyl-[acyl-carrier protein] in the cytosol. enoyl-[acyl-carrier-protein] reductase (NADH) (n-C12:1) (EC 1.3.1.9), encoded by NODE_1_length_475860_cov_74.251346_421_1335 or NODE_4_length_184267_cov_51.118079_81016_80102.
- H+ + Malonyl-acyl-carrierprotein- + cis-dodec-5-enoyl-[acyl-carrier protein] => CO2 + ACP + 3-oxo-cis-myristol-7-eoyl-[acyl-carrier protein] in the cytosol. 3-oxoacyl-[acyl-carrier-protein] synthase (n-C14:1) (EC 2.3.1.179, 2.3.1.41), encoded by NODE_4_length_184267_cov_51.118079_78186_76966.
- H+ + NADPH + 3-oxo-cis-myristol-7-eoyl-[acyl-carrier protein] <=> NADP + (R)-3-hydroxy-cis-myristol-7-eoyl-[acyl-carrier protein] in the cytosol. 3-oxoacyl-[acyl-carrier-protein] reductase (n-C14:1) (EC 1.1.1.100), encoded by NODE_4_length_184267_cov_51.118079_79054_78269.
- H+ + NADH + trans-3-cis-7-myristoleoyl-[acyl-carrier protein] <=> NAD + Tetradecenoyl-ACP in the cytosol. enoyl-[acyl-carrier-protein] reductase (NADH) (n-C14:1) (EC 1.3.1.9), encoded by NODE_1_length_475860_cov_74.251346_421_1335 or NODE_4_length_184267_cov_51.118079_81016_80102.
- H+ + Malonyl-acyl-carrierprotein- + Tetradecenoyl-ACP => CO2 + ACP + 3-oxo-cis-palm-9-eoyl-[acyl-carrier protein] in the cytosol. 3-oxoacyl-[acyl-carrier-protein] synthase (n-C16:1) (EC 2.3.1.179, 2.3.1.41), encoded by NODE_4_length_184267_cov_51.118079_78186_76966.
- H+ + NADPH + 3-oxo-cis-palm-9-eoyl-[acyl-carrier protein] <=> NADP + (R)-3-hydroxy-cis-palm-9-eoyl-[acyl-carrier protein] in the cytosol. 3-oxoacyl-[acyl-carrier-protein] reductase (n-C16:1) (EC 1.1.1.100), encoded by NODE_4_length_184267_cov_51.118079_79054_78269.
- H+ + NADH + trans-3-cis-9-palmitoleoyl-[acyl-carrier protein] <=> NAD + Hexadecenoyl-ACP in the cytosol. enoyl-[acyl-carrier-protein] reductase (NADH) (n-C16:1) (EC 1.3.1.9), encoded by NODE_1_length_475860_cov_74.251346_421_1335 or NODE_4_length_184267_cov_51.118079_81016_80102.
- H+ + Malonyl-acyl-carrierprotein- + Hexadecenoyl-ACP => CO2 + ACP + 3-oxo-cis-vacc-11-enoyl-[acyl-carrier protein] in the cytosol. 3-oxoacyl-[acyl-carrier-protein] synthase (n-C18:1) (EC 2.3.1.179, 2.3.1.41), encoded by NODE_4_length_184267_cov_51.118079_78186_76966.
- H+ + NADPH + 3-oxo-cis-vacc-11-enoyl-[acyl-carrier protein] <=> NADP + (R)-3-hydroxy-cis-vacc-11-enoyl-[acyl-carrier protein] in the cytosol. 3-oxoacyl-[acyl-carrier-protein] reductase (n-C18:1) (EC 1.1.1.100), encoded by NODE_4_length_184267_cov_51.118079_79054_78269.
- H+ + NADH + trans-3-cis-11-vacceoyl-[acyl-carrier protein] <=> NAD + Octadecenoyl-ACP in the cytosol. enoyl-[acyl-carrier-protein] reductase (NADH) (n-C18:1) (EC 1.3.1.9), encoded by NODE_1_length_475860_cov_74.251346_421_1335 or NODE_4_length_184267_cov_51.118079_81016_80102.
- 12 H+ + 8 NADPH + 4 Malonyl-acyl-carrierprotein- + Iso-C6:0 ACP => 4 CO2 + 4 H2O + 8 NADP + 4 ACP + Iso-C14:0 ACP in the cytosol. b-ketoacyl synthetase (Iso-C14:0) (EC 2.3.1.179, 2.3.1.41), encoded by NODE_4_length_184267_cov_51.118079_78186_76966.
- 12 H+ + 8 NADPH + 4 Malonyl-acyl-carrierprotein- + Iso-C7:0 ACP => 4 CO2 + 4 H2O + 8 NADP + 4 ACP + iso-C15:0 ACP in the cytosol. b-ketoacyl synthetase (Iso-C15:0) (EC 2.3.1.179, 2.3.1.41), encoded by NODE_4_length_184267_cov_51.118079_78186_76966.
- 15 H+ + 10 NADPH + 5 Malonyl-acyl-carrierprotein- + Fatty Acid (n-C5:0 ACP) => 5 CO2 + 5 H2O + 10 NADP + 5 ACP + pentadecanoyl-ACP (n-C15:0ACP) in the cytosol. b-ketoacyl synthetase (C15:0) (EC 2.3.1.179, 2.3.1.41), encoded by NODE_4_length_184267_cov_51.118079_78186_76966.
- 15 H+ + 10 NADPH + 5 Malonyl-acyl-carrierprotein- + Iso-C6:0 ACP => 5 CO2 + 5 H2O + 10 NADP + 5 ACP + Iso-C16:0 ACP in the cytosol. b-ketoacyl synthetase (Iso-C16:0) (EC 2.3.1.179, 2.3.1.41), encoded by NODE_4_length_184267_cov_51.118079_78186_76966.
- 18 H+ + 12 NADPH + 6 Malonyl-acyl-carrierprotein- + Fatty Acid (n-C5:0 ACP) => 6 CO2 + 6 H2O + 12 NADP + 6 ACP + heptadecanoyl-ACP (n-C17:0ACP) in the cytosol. b-ketoacyl synthetase (C17:0) (EC 2.3.1.179, 2.3.1.41), encoded by NODE_4_length_184267_cov_51.118079_78186_76966.
- H+ + Malonyl-acyl-carrierprotein- => CO2 + Acetyl-ACP in the cytosol. MALONYL-ACPDECARBOX-RXN (EC 2.3.1.179, 2.3.1.41), encoded by NODE_4_length_184267_cov_51.118079_78186_76966.
- H+ + Malonyl-acyl-carrierprotein- + Acetyl-ACP => CO2 + Acetoacetyl-ACP + ACP in the cytosol. Acyl-[acyl-carrier-protein]:malonyl-[acyl-carrier-protein] C-acyltransferase (decarboxylating) (EC 2.3.1.179, 2.3.1.41), encoded by NODE_1_length_475860_cov_74.251346_410850_409306 or NODE_1_length_475860_cov_74.251346_105336_104242 or NODE_4_length_184267_cov_51.118079_78186_76966. KEGG R04355; MetaNetX MNXR100912.

Subsystem: gondoate biosynthesis (anaerobic)